MegaModel for ASV00192 from 2 GCFs (ModelSEED/ProjectNotebooks): Purine and Pyrimidine Biosynthesis
Organism: an organism or community that the file does not name
19 reactions and 25 genes.
The model file names no subsystems; reactions are grouped by the subsystem or pathway that their identifiers have in BiGG, VMH, KEGG or MetaCyc, so a group may be only a fragment of its pathway.

reaction | equation | compartment | EC | gene rule | PMID
Adenylosuccinate Synthase | L-aspartate + IMP + GTP -> GDP + N6-(1,2-Dicarboxyethyl)-AMP + 2 H+ + phosphate | cytosol | 6.3.4.4 | 553206.4.1819.peg | -
adenylsuccinate lyase | N6-(1,2-Dicarboxyethyl)-AMP <-> Fumarate + AMP | cytosol | 4.3.2.2 | 553206.4.peg.2161 | -
adenylosuccinate lyase | (S)-2-[5-Amino-1-(5-phospho-D-ribosyl)imidazole-4-carboxamido]succinate <-> 5-Amino-1-(5-Phospho-D-ribosyl)imidazole-4-carboxamide + Fumarate | cytosol | 4.3.2.2 | 553206.4.peg.2161 | -
Phosphoribosylaminoimidazolecarboxamide Formyltransferase | 10-Formyltetrahydrofolate + 5-Amino-1-(5-Phospho-D-ribosyl)imidazole-4-carboxamide <-> 5-Formamido-1-(5-phospho-D-ribosyl)imidazole-4-carboxamide + 5,6,7,8-Tetrahydrofolate | cytosol | 2.1.2.3 | 553206.4.1117_12.peg | -
IMP Cyclohydrolase | H2O + IMP <-> 5-Formamido-1-(5-phospho-D-ribosyl)imidazole-4-carboxamide | cytosol | 2.1.2.3, 3.5.4.10 | 553206.4.1117_12.peg | -
aspartate carbamoyltransferase | Carbamoyl phosphate + L-aspartate -> N-Carbamoyl-L-aspartate + H+ + phosphate | cytosol | 2.1.3.2 | 553206.4.1336_5.peg | -
Dihydroorotase | (S)-dihydroorotate + H2O <-> N-Carbamoyl-L-aspartate + H+ | cytosol | 3.5.2.3 | 553206.4.1335_6.peg | -
dihydoorotic acid dehydrogenase (quinone8) | (S)-dihydroorotate + Ubiquinone-8 -> Orotate + Ubiquinol-8 | cytosol | 1.3.5.2 | 553206.4.1977_7.peg | -
dihydroorotic acid (menaquinone-8) | Menaquinone 8 + (S)-dihydroorotate -> Menaquinol 8 + Orotate | cytosol | 1.3.5.2 | 553206.4.1977_7.peg | -
GAR transformylase-T | ATP + Formate + N1-(5-Phospho-D-ribosyl)glycinamide -> ADP + N2-Formyl-N1-(5-phospho-D-ribosyl)glycinamide + H+ + phosphate | cytosol | 2.1.2.- | g.2253.peg.1832 | -
Phosphoribosylformylglycinamidine Synthase | ATP + N2-Formyl-N1-(5-phospho-D-ribosyl)glycinamide + L-glutamine + H2O -> ADP + 2-(Formamido)-N1-(5-phospho-D-ribosyl)acetamidine + L-glutamate + H+ + phosphate | cytosol | 6.3.5.3 | 553206.4.2166_7.peg or 553206.4.2167_6.peg or 553206.4.2168_5.peg | -
phosphoribosylaminoimidazole synthase | 2-(Formamido)-N1-(5-phospho-D-ribosyl)acetamidine + ATP -> ADP + 5-amino-1-(5-phospho-D-ribosyl)imidazole + 2 H+ + phosphate | cytosol | 6.3.3.1 | 553206.4.2177_8.peg | -
Glutamine Phosphoribosyldiphosphate Amidotransferase | L-glutamine + H2O + 5-Phospho-alpha-D-ribose 1-diphosphate -> 5-Phospho-beta-D-ribosylamine + L-glutamate + Diphosphate | cytosol | 2.4.2.14 | 553206.4.2176.peg | -
IMP Dehydrogenase | H2O + IMP + NAD+ -> H+ + NADH + Xanthosine 5-phosphate | cytosol | 1.1.1.205 | 553206.4.284_19.peg | -
GMP Synthase | Xanthosine 5-phosphate + ATP + L-glutamine + H2O -> AMP + L-glutamate + GMP + 2 H+ + Diphosphate | cytosol | 6.3.5.2 | 553206.4.2120_17.peg or 553206.4.285_17.peg or 553206.4.286_17.peg | -
guanylate kinase (GMPdATP) | dATP + GMP <-> dADP + GDP | cytosol | 2.7.4.8 | g.2253.peg.130 | -
Orotidine-5-Phosphate Decarboxylase | Orotidine 5-phosphate + H+ -> CO2 + UMP | cytosol | 4.1.1.23 | 553206.4.1332_14.peg | -
phosphoribosylaminoimidazolesuccinocarboxamide synthase | 5-amino-1-(5-phospho-D-ribosyl)imidazole-4-carboxylate + L-aspartate + ATP -> (S)-2-[5-Amino-1-(5-phospho-D-ribosyl)imidazole-4-carboxamido]succinate + ADP + H+ + phosphate | cytosol | 6.3.2.6 | 553206.4.2162_10.peg | -
yUMP synthetase | alpha-D-Ribose 5-phosphate + uracil <-> Pseudouridine 5-phosphate + H2O | cytosol | 4.2.1.70 | (g.2253.peg.983 and g.2253.peg.520) or unknown genes and g.2253.peg.770 and (g.2253.peg.1151 or g.2253.peg.1818) and g.2253.peg.1680) | -